Pyruvate metabolism in an organism or community that the file does not name
Subsystem of azospira_genomic (mishakula-group/community_sampling), a genome-scale metabolic model of an organism or community that the file does not name. It holds 17 reactions and 36 genes.
The model file names no subsystems; reactions are grouped by the subsystem or pathway that their identifiers have in BiGG, VMH, KEGG or MetaCyc, so a group may be only a fragment of its pathway.

- NAD0 [oryzae_c] + D-Lactate0 [oryzae_c] + 0.01 oryzae_LDH_D_oryzae_c upper bound [fraction_reaction] ⇌ H+0 [oryzae_c] + Pyruvate0 [oryzae_c] + NADH0 [oryzae_c] + 0.01 oryzae_LDH_D_oryzae_c lower bound [fraction_reaction]. (R)-Lactate:NAD+ oxidoreductase (EC 1.1.1.28), no gene assigned.
- L-Lactate0 [agri_c] + 0.01 agri_rxn00145_agri_c0_agri_c upper bound [fraction_reaction] + 2 Cytochrome c3+0 [agri_c] → 2 H+0 [agri_c] + Pyruvate0 [agri_c] + 2 Cytochrome c2+0 [agri_c]. (S)-Lactate:ferricytochrome-c 2-oxidoreductase (EC 1.1.2.3), encoded by agri_NZ_CP026363_1_4756683_4755616.
- Oxaloacetate0 [agri_c] + 0.01 agri_rxn00162_agri_c0_agri_c upper bound [fraction_reaction] + H+0 [agri_c] → CO20 [agri_c] + Pyruvate0 [agri_c]. oxaloacetate carboxy-lyase (pyruvate-forming) (EC 1.1.1.40), encoded by agri_NZ_CP026363_1_2117537_2114094 or agri_NZ_CP026363_1_4521474_4520254.
- 0.01 agri_rxn00500_agri_c0_agri_c upper bound [fraction_reaction] + NAD0 [agri_c] + D-Lactate0 [agri_c] ⇌ 0.01 agri_rxn00500_agri_c0_agri_c lower bound [fraction_reaction] + H+0 [agri_c] + Pyruvate0 [agri_c] + NADH0 [agri_c]. (R)-Lactate:NAD+ oxidoreductase (EC 1.1.1.28), no gene assigned.
- 0.01 agri_rxn00543_agri_c0_agri_c upper bound [fraction_reaction] + NAD0 [agri_c] + Ethanol0 [agri_c] ⇌ 0.01 agri_rxn00543_agri_c0_agri_c lower bound [fraction_reaction] + H+0 [agri_c] + NADH0 [agri_c] + Acetaldehyde0 [agri_c]. ethanol:NAD+ oxidoreductase (EC 1.1.1.1), encoded by agri_NZ_CP026363_1_1623339_1624352.
- Dihydrolipoamide0 [agri_c] + 0.01 agri_rxn01241_agri_c0_agri_c upper bound [fraction_reaction] + NAD0 [agri_c] ⇌ Lipoamide0 [agri_c] + 0.01 agri_rxn01241_agri_c0_agri_c lower bound [fraction_reaction] + H+0 [agri_c] + NADH0 [agri_c]. Dihydrolipoamide:NAD+ oxidoreductase (EC 1.8.1.4, 1.6.4.3), encoded by agri_NZ_CP026363_1_2780832_2782238 or agri_NZ_CP026363_1_2975659_2977074 or agri_NZ_CP026363_1_3528446_3527031 or agri_NZ_CP026363_1_660984_662351.
- 0.01 agri_rxn01667_agri_c0_agri_c lower bound [fraction_reaction] + H+0 [agri_c] + Phosphoenolpyruvate0 [agri_c] + NDP0 [agri_c] → Pyruvate0 [agri_c] + NTP0 [agri_c]. NTP:pyruvate O2-phosphotransferase (EC 2.7.1.40), encoded by agri_NZ_CP026363_1_4516077_4514329.
- 0.01 agri_rxn01835_agri_c0_agri_c upper bound [fraction_reaction] + NAD0 [agri_c] + L-Lactaldehyde0 [agri_c] ⇌ 0.01 agri_rxn01835_agri_c0_agri_c lower bound [fraction_reaction] + H+0 [agri_c] + NADH0 [agri_c] + 2-Oxopropanal0 [agri_c]. Lactaldehyde:NAD+ 1-oxidoreductase (EC 1.1.1.21, 1.1.1.139), encoded by agri_NZ_CP026363_1_1991357_1992178.
- (R)-1,2-Propanediol0 [agri_c] + 0.01 agri_rxn02209_agri_c0_agri_c upper bound [fraction_reaction] + NAD0 [agri_c] ⇌ 0.01 agri_rxn02209_agri_c0_agri_c lower bound [fraction_reaction] + H+0 [agri_c] + NADH0 [agri_c] + D-Lactaldehyde0 [agri_c]. (R)-Propane-1,2-diol:NAD+ oxidoreductase (EC 1.1.1.77), encoded by agri_NZ_CP026363_1_1623074_1621926 or agri_NZ_CP026363_1_3945242_3944094 or agri_NZ_CP026363_1_4365685_4364585.
- D-Lactaldehyde0 [agri_c] + 0.01 agri_rxn01273_agri_c0_agri_c upper bound [fraction_reaction] + H2O0 [agri_c] + NAD0 [agri_c] → 2 H+0 [agri_c] + NADH0 [agri_c] + D-Lactate0 [agri_c]. (R)-Lactaldehyde:NAD+ 2-oxidoreductase (EC 1.2.1.47), encoded by agri_NZ_CP026363_1_1307918_1309393 or agri_NZ_CP026363_1_1496084_1494684 or agri_NZ_CP026363_1_1632540_1633955 or agri_NZ_CP026363_1_1675019_1676464 or agri_NZ_CP026363_1_1739314_1740729 or agri_NZ_CP026363_1_2830458_2831888 or agri_NZ_CP026363_1_3147603_3146164 or agri_NZ_CP026363_1_3784130_3782721 or agri_NZ_CP026363_1_3946771_3945323 or agri_NZ_CP026363_1_4363170_4361755 or agri_NZ_CP026363_1_5173872_5172328 or agri_NZ_CP026363_1_689569_690984 or agri_NZ_CP026363_1_814504_812999 or agri_NZ_CP026363_1_821965_823377.
- D-Lactate0 [agri_c] + 0.01 agri_rxn00146_agri_c0_agri_c upper bound [fraction_reaction] + 2 Cytochrome c3+0 [agri_c] → 2 H+0 [agri_c] + Pyruvate0 [agri_c] + 2 Cytochrome c2+0 [agri_c]. (R)-Lactate:ferricytochrome-c 2-oxidoreductase (EC 1.1.2.4), no gene assigned.
- 2-Oxopropanal0 [agri_c] + 0.01 agri_rxn00149_agri_c0_agri_c upper bound [fraction_reaction] + H2O0 [agri_c] + NAD0 [agri_c] → 2 H+0 [agri_c] + Pyruvate0 [agri_c] + NADH0 [agri_c]. pyruvaldehyde:NAD+ oxidoreductase (EC 1.2.1.22), encoded by agri_NZ_CP026363_1_1307918_1309393 or agri_NZ_CP026363_1_1496084_1494684 or agri_NZ_CP026363_1_1632540_1633955 or agri_NZ_CP026363_1_1675019_1676464 or agri_NZ_CP026363_1_3147594_3146161 or agri_NZ_CP026363_1_3784130_3782721 or agri_NZ_CP026363_1_4363170_4361755 or agri_NZ_CP026363_1_5173872_5172328 or agri_NZ_CP026363_1_689557_690981 or agri_NZ_CP026363_1_814504_812999 or agri_NZ_CP026363_1_821920_823371.
- Acetate0 [agri_c] + 0.01 agri_rxn00175_agri_c0_agri_c upper bound [fraction_reaction] + ATP0 [agri_c] + CoA0 [agri_c] → PPi0 [agri_c] + H+0 [agri_c] + AMP0 [agri_c] + Acetyl-CoA0 [agri_c]. Acetate:CoA ligase (AMP-forming) (EC 6.2.1.1), encoded by agri_NZ_CP026363_1_3305908_3304439 or agri_NZ_CP026363_1_3762084_3760477.
- 0.01 agri_rxn00677_agri_c0_agri_c upper bound [fraction_reaction] + Acetyl-CoA0 [agri_c] + Propionate0 [agri_c] ⇌ 0.01 agri_rxn00677_agri_c0_agri_c lower bound [fraction_reaction] + Acetate0 [agri_c] + Propionyl-CoA0 [agri_c]. Acetyl-CoA:propanoate CoA-transferase (EC 2.8.3.1, 2.8.3.8), encoded by agri_NZ_CP026363_1_1345534_1344905 and (agri_NZ_CP026363_1_1346274_1345585 or agri_NZ_CP026363_1_3786943_3786269).
- 0.01 agri_rxn00225_agri_c0_agri_c upper bound [fraction_reaction] + ATP0 [agri_c] + Acetate0 [agri_c] ⇌ Acetylphosphate0 [agri_c] + 0.01 agri_rxn00225_agri_c0_agri_c lower bound [fraction_reaction] + ADP0 [agri_c]. ATP:acetate phosphotransferase (EC 2.7.2.1), encoded by agri_NZ_CP026363_1_1351831_1352913.
- 0.01 agri_rxn00226_agri_c0_agri_c upper bound [fraction_reaction] + ATP0 [agri_c] + Acetate0 [agri_c] → PPi0 [agri_c] + Acetyl adenylate0 [agri_c]. ATP:acetate adenylyltransferase (EC 6.2.1.1), encoded by agri_NZ_CP026363_1_3305908_3304439 or agri_NZ_CP026363_1_3762084_3760477.
- Acetyl adenylate0 [agri_c] + 0.01 agri_rxn00176_agri_c0_agri_c upper bound [fraction_reaction] + CoA0 [agri_c] → H+0 [agri_c] + AMP0 [agri_c] + Acetyl-CoA0 [agri_c]. acetyl adenylate:CoA acetyltransferase (EC 6.2.1.1), encoded by agri_NZ_CP026363_1_3305908_3304439 or agri_NZ_CP026363_1_3762084_3760477.

Genes: agri_NZ_CP026363_1_4756683_4755616, agri_NZ_CP026363_1_1307918_1309393, agri_NZ_CP026363_1_1496084_1494684, agri_NZ_CP026363_1_1632540_1633955, agri_NZ_CP026363_1_1675019_1676464, agri_NZ_CP026363_1_3147594_3146161, agri_NZ_CP026363_1_3784130_3782721, agri_NZ_CP026363_1_4363170_4361755, agri_NZ_CP026363_1_5173872_5172328, agri_NZ_CP026363_1_689557_690981, agri_NZ_CP026363_1_814504_812999, agri_NZ_CP026363_1_821920_823371, agri_NZ_CP026363_1_2117537_2114094, agri_NZ_CP026363_1_4521474_4520254, agri_NZ_CP026363_1_3305908_3304439, agri_NZ_CP026363_1_3762084_3760477, agri_NZ_CP026363_1_1351831_1352913, agri_NZ_CP026363_1_1623339_1624352, agri_NZ_CP026363_1_1345534_1344905, agri_NZ_CP026363_1_1346274_1345585, agri_NZ_CP026363_1_3786943_3786269, agri_NZ_CP026363_1_2780832_2782238, agri_NZ_CP026363_1_2975659_2977074, agri_NZ_CP026363_1_3528446_3527031, agri_NZ_CP026363_1_660984_662351, agri_NZ_CP026363_1_1739314_1740729, agri_NZ_CP026363_1_2830458_2831888, agri_NZ_CP026363_1_3147603_3146164, agri_NZ_CP026363_1_3946771_3945323, agri_NZ_CP026363_1_689569_690984, agri_NZ_CP026363_1_821965_823377, agri_NZ_CP026363_1_4516077_4514329, agri_NZ_CP026363_1_1991357_1992178, agri_NZ_CP026363_1_1623074_1621926, agri_NZ_CP026363_1_3945242_3944094, agri_NZ_CP026363_1_4365685_4364585